One subsystem of Generated from BioCyc Pathway/Genome Database (SystemsBioinformatics/pub-data), a genome-scale metabolic model of Lactiplantibacillus plantarum WCFS1: 3 reactions and 3 genes.

1. CTP diphosphohydrolase, EC 3.6.1.15
   CTP + H2O → CDP + phosphate + H+  (CCO-CYTOSOL)
   Note: BIOCYC: RXN-12195

2. CDPREDUCT-RXN, EC 1.17.4.1
   CDP + a reduced thioredoxin → dCDP + an oxidized thioredoxin + H2O  (CCO-CYTOSOL)
   Genes: (lp_0692) or (lp_0693)
   Note: BIOCYC: CDPREDUCT-RXN

3. 5,10-Methylenetetrahydrofolate:dUMP C-methyltransferase, EC 2.1.1.45
   dUMP + a 5,10-methylenetetrahydrofolate → a 7,8-dihydrofolate + dTMP  (CCO-CYTOSOL)
   Genes: lp_1870
   Note: BIOCYC: THYMIDYLATESYN-RXN

Subsystem: PWY-7184, PWY-7211, PWY-7210